One subsystem of m9-EX_glc_e:7.44Context_Model (extrevaro/e-merlin), a genome-scale metabolic model of Pseudomonas putida KT2440: 9 reactions and 8 genes.
The model file names no subsystems; reactions are grouped by the subsystem or pathway that their identifiers have in BiGG, VMH, KEGG or MetaCyc, so a group may be only a fragment of its pathway.

1. Allantoinase, EC 3.5.2.5
   Allantoin + H2O => Allantoate + H+  (cytosol)
   Genes: PP_4286

2. Carbamate kinase, EC 2.7.2.2
   ATP C10H12N5O13P3 + CO2 + Ammonium <=> ADP C10H12N5O10P2 + Carbamoyl phosphate + 2 H+  (cytosol)
   Genes: PP_0999

3. Carboxylic acid dissociation
   CO2 + H2O <=> Carbonic acid  (cytosol)
   Genes: PP_0100

4. Nitric oxide dioxygenase, EC 1.14.12.17
   2 Nitric oxide + 2 O2 + NADH => H+ + 2 Nitrate + NAD+  (cytosol)
   Genes: PP_0808

5. Nitrate reductase (NADH), EC 1.7.1.1, 1.7.1.2
   H+ + Nitrate + NADH => H2O + Nitrite + NAD+  (cytosol)
   Genes: PP_1703

6. Nitric oxide dioxygenase, EC 1.14.12.17
   2 Nitric oxide + 2 O2 + NADPH => H+ + 2 Nitrate + NADP+  (cytosol)
   Genes: PP_0808

7. Ureidoglycolate hydrolase, EC 3.5.1.116, 3.5.3.19
   2 H+ + H2O + (-)-Ureidoglycolate => CO2 + Glyoxylate + 2 Ammonium  (cytosol)
   Genes: PP_4288

8. Agmatine deaminase, EC 3.5.3.12
   Agmatine + H2O => N-Carbamoylputrescine + H+ + Ammonium  (cytosol)
   Genes: PP_0266

9. N-carbamoylputrescine amidohydrolase
   N-Carbamoylputrescine + 2 H+ + 2 H2O => Bicarbonate + Ammonium + Putrescine  (cytosol)
   Genes: PP_5340

Genes: PP_4286, PP_0999, PP_5340, PP_0100, PP_0808, PP_1703, PP_4288, PP_0266

Subsystem: Nitrogen metabolism